One subsystem of Result_Arabidopsis_CoreModel (ankueken/SCC), a genome-scale metabolic model of Arabidopsis thaliana: 4 reactions and 6 genes.

- 3-Phosphoglycerate + Nicotinamide adenine dinucleotide => H+, proton + Nicotinamide adenine dinucleotide - reduced + 3-Phosphohydroxypyruvate in the chloroplast. PGA dehydrogenase (EC 1.1.1.95), encoded by AT3G19480 or EDA9 or PGDH.
- H+, proton + Nicotinamide adenine dinucleotide - reduced + 3-Phosphohydroxypyruvate => 3-Phosphoglycerate + Nicotinamide adenine dinucleotide in the chloroplast. PGA dehydrogenase (EC 1.1.1.95), encoded by AT3G19480 or EDA9 or PGDH.
- Glutamate + 3-Phosphohydroxypyruvate => alpha-Ketoglutarate, 2-Oxoglutarate + O-Phosphoserine in the chloroplast. PSer aminotransferase (EC 2.6.1.52), encoded by PSAT or AT2G17630.
- H2O, water + O-Phosphoserine => Orthophosphate + Serine in the chloroplast. PSer phosphatase (EC 3.1.3.3), encoded by PSP.

Genes: AT3G19480, EDA9, PGDH, PSAT, AT2G17630, PSP

Subsystem: serine synthesis